Cellular response to anaerobic conditions in Saccharomyces cerevisiae S288C
Subsystem of The Consensus Genome-Scale Metabolic Model of Yeast (hongzhonglu/digital_cell_course), a genome-scale metabolic model of Saccharomyces cerevisiae S288C. It holds 3 reactions and 2 genes.

1. soluble fumarate reductase (r_0455), EC 1.3.1.6
   FADH2 + fumarate <-> FAD + H+ + succinate  (cytoplasm)
   Genes: FRD1
   Evidence: PMID 22672422
   Note: model.S(601,351) curated (PR #222)

2. fumarate reductase (FMN) (r_1000), EC 1.3.1.6
   FMNH2 + fumarate <-> FMN + H+ + succinate  (cytoplasm)
   Genes: FRD1
   Evidence: PMID 22672422, 12393208
   Note: MetaNetX ID curated (PR #220) | alternative MetaNetX ID MNXR99636 (PR #220) | model.S(601,767) curated (PR #222)

3. succinate:NAD+ oxidoreductase (r_4264), EC 1.3.1.6
   fumarate + H+ + NADH -> NAD + succinate  (mitochondrion)
   Genes: OSM1
   Note: added after new annotation (PR #142) | rxnDirection curated (PR #227)

Genes: FRD1, OSM1